AGORA2 Erysipelotrichaceae bacterium sp 3 1 53: Transport, extracellular
Organism: Erysipelotrichaceae bacterium sp 3 1 53
104 reactions and 230 genes.

- Acetaldehyde [extracellular space] ⇌ Acetaldehyde [cytosol]. Acetaldehyde Reversible Transport, no gene assigned.
- Acetate [extracellular space] ⇌ Acetate [cytosol]. acetate transporter, no gene assigned.
- Adenosylcobalamin [extracellular space] + ATP [cytosol] + H2O [cytosol] → Adenosylcobalamin [cytosol] + ADP [cytosol] + H+ [cytosol] + phosphate [cytosol]. Adenosylcobalamin transport via ABC system, encoded by 658659.3.peg.4212.
- L-alanyl-L-aspartate [extracellular space] + ATP [cytosol] + H2O [cytosol] → ADP [cytosol] + L-alanyl-L-aspartate [cytosol] + H+ [cytosol] + phosphate [cytosol]. L-alanyl-L-aspartate transport via ABC system, encoded by (658659.3.peg.2603 and 658659.3.peg.2604 and 658659.3.peg.2605 and 658659.3.peg.2606 and 658659.3.peg.4552) or (658659.3.peg.372 and 658659.3.peg.373 and 658659.3.peg.374 and 658659.3.peg.376).
- L-alanyl-L-glutamine [extracellular space] + ATP [cytosol] + H2O [cytosol] → ADP [cytosol] + L-alanyl-L-glutamine [cytosol] + H+ [cytosol] + phosphate [cytosol]. L-alanyl-L-glutamine transport via ABC system, encoded by (658659.3.peg.2603 and 658659.3.peg.2604 and 658659.3.peg.2605 and 658659.3.peg.2606 and 658659.3.peg.4552) or (658659.3.peg.372 and 658659.3.peg.373 and 658659.3.peg.374 and 658659.3.peg.376).
- L-alanyl-L-glutamate [extracellular space] + ATP [cytosol] + H2O [cytosol] → ADP [cytosol] + L-alanyl-L-glutamate [cytosol] + H+ [cytosol] + phosphate [cytosol]. L-alanyl-L-glutamate transport via ABC system, encoded by (658659.3.peg.2603 and 658659.3.peg.2604 and 658659.3.peg.2605 and 658659.3.peg.2606 and 658659.3.peg.4552) or (658659.3.peg.372 and 658659.3.peg.373 and 658659.3.peg.374 and 658659.3.peg.376).
- L-alanylglycine [extracellular space] + ATP [cytosol] + H2O [cytosol] → ADP [cytosol] + L-alanylglycine [cytosol] + H+ [cytosol] + phosphate [cytosol]. L-alanylglycine transport via ABC system, encoded by (658659.3.peg.2603 and 658659.3.peg.2604 and 658659.3.peg.2605 and 658659.3.peg.2606 and 658659.3.peg.4552) or (658659.3.peg.372 and 658659.3.peg.373 and 658659.3.peg.374 and 658659.3.peg.376).
- L-alanyl-L-histidine [extracellular space] + ATP [cytosol] + H2O [cytosol] → ADP [cytosol] + L-alanyl-L-histidine [cytosol] + H+ [cytosol] + phosphate [cytosol]. L-alanyl-L-histidine transport via ABC system, encoded by (658659.3.peg.2603 and 658659.3.peg.2604 and 658659.3.peg.2605 and 658659.3.peg.2606 and 658659.3.peg.4552) or (658659.3.peg.372 and 658659.3.peg.373 and 658659.3.peg.374 and 658659.3.peg.376).
- L-alanyl-L-leucine [extracellular space] + ATP [cytosol] + H2O [cytosol] → ADP [cytosol] + L-alanyl-L-leucine [cytosol] + H+ [cytosol] + phosphate [cytosol]. L-alanyl-L-leucine transport via ABC system, encoded by (658659.3.peg.2603 and 658659.3.peg.2604 and 658659.3.peg.2605 and 658659.3.peg.2606 and 658659.3.peg.4552) or (658659.3.peg.372 and 658659.3.peg.373 and 658659.3.peg.374 and 658659.3.peg.376).
- L-alanyl-L-threonine [extracellular space] + ATP [cytosol] + H2O [cytosol] → ADP [cytosol] + L-alanyl-L-threonine [cytosol] + H+ [cytosol] + phosphate [cytosol]. L-alanyl-L-threonine transport via ABC system, encoded by (658659.3.peg.2603 and 658659.3.peg.2604 and 658659.3.peg.2605 and 658659.3.peg.2606 and 658659.3.peg.4552) or (658659.3.peg.372 and 658659.3.peg.373 and 658659.3.peg.374 and 658659.3.peg.376).
- Arbutin [extracellular space] + Phosphoenolpyruvate [cytosol] → Arbutin 6-phosphate [cytosol] + Pyruvate [cytosol]. arbutin transport via PEP:Pyr PTS, encoded by (658659.3.peg.2731 and 658659.3.peg.3467 and 658659.3.peg.367 and 658659.3.peg.3874) or (658659.3.peg.3226 and 658659.3.peg.367 and 658659.3.peg.3874 and 658659.3.peg.4196) or (658659.3.peg.3251 and 658659.3.peg.3253 and 658659.3.peg.367 and 658659.3.peg.3874).
- L-arabinose [extracellular space] + ATP [cytosol] + H2O [cytosol] → ADP [cytosol] + L-arabinose [cytosol] + H+ [cytosol] + phosphate [cytosol]. L-arabinose transport via ABC system (EC 3.6.3.17), encoded by 658659.3.peg.1508 or 658659.3.peg.1542 or 658659.3.peg.2557.
- ATP [cytosol] + Biotin [extracellular space] + H2O [cytosol] → ADP [cytosol] + Biotin [cytosol] + H+ [cytosol] + phosphate [cytosol]. Biotin transport via ABC system, encoded by 658659.3.peg.418.
- Butyrate [extracellular space] + H+ [extracellular space] ⇌ Butyrate [cytosol] + H+ [cytosol]. Butyrate Transport via Proton Symport, Reversible, no gene assigned.
- ATP [cytosol] + calcium(2+) [extracellular space] + H2O [cytosol] → ADP [cytosol] + calcium(2+) [cytosol] + H+ [cytosol] + phosphate [cytosol]. calcium transport via ABC system (EC 3.6.3, 3.6.3.8), no gene assigned.
- ATP [cytosol] + Cob(I)alamin [extracellular space] + H2O [cytosol] → ADP [cytosol] + Cob(I)alamin [cytosol] + H+ [cytosol] + phosphate [cytosol]. Cob(1)alamin transport via ABC system (EC 3.6.3.33), encoded by 658659.3.peg.4212.
- ATP [cytosol] + Cob(II)alamin [extracellular space] + H2O [cytosol] → ADP [cytosol] + Cob(II)alamin [cytosol] + H+ [cytosol] + phosphate [cytosol]. Cob(II)alamin transport via ABC system, encoded by 658659.3.peg.4212.
- ATP [cytosol] + Cadmium [cytosol] + H2O [cytosol] → ADP [cytosol] + Cadmium [extracellular space] + H+ [cytosol] + phosphate [cytosol]. cadmium transport out via ABC system (EC 3.6.3.3, 3.6.3.46), encoded by 658659.3.peg.1557 or (658659.3.peg.250 and 658659.3.peg.251).
- cellobiose [extracellular space] + Phosphoenolpyruvate [cytosol] → 6-Phospho-beta-D-glucosyl-(1,4)-D-glucose [cytosol] + Pyruvate [cytosol]. cellobiose transport via PEPPyr PTS, encoded by 658659.3.peg.1778 or (658659.3.peg.270 and 658659.3.peg.271 and 658659.3.peg.272) or (658659.3.peg.2945 and 658659.3.peg.2946 and 658659.3.peg.2947) or (658659.3.peg.3047 and 658659.3.peg.3048 and 658659.3.peg.3049 and 658659.3.peg.4176 and 658659.3.peg.4177 and 658659.3.peg.4178 and 658659.3.peg.4179 and 658659.3.peg.4183) or 658659.3.peg.3658 or 658659.3.peg.3897 or (658659.3.peg.3945 and 658659.3.peg.4254 and 658659.3.peg.4256 and 658659.3.peg.4257 and 658659.3.peg.4258) or (658659.3.peg.684 and 658659.3.peg.685 and 658659.3.peg.686) or (658659.3.peg.777 and 658659.3.peg.778 and 658659.3.peg.779).
- ATP [cytosol] + L-cysteinylglycine [extracellular space] + H2O [cytosol] → ADP [cytosol] + L-cysteinylglycine [cytosol] + H+ [cytosol] + phosphate [cytosol]. L-cysteinylglycine transport via ABC system, encoded by (658659.3.peg.2603 and 658659.3.peg.2604 and 658659.3.peg.2605 and 658659.3.peg.2606 and 658659.3.peg.4552) or (658659.3.peg.372 and 658659.3.peg.373 and 658659.3.peg.374 and 658659.3.peg.376).
- CO2 [extracellular space] ⇌ CO2 [cytosol]. CO2 Transporter via Diffusion, no gene assigned.
- Co2+ [cytosol] ⇌ Co2+ [extracellular space]. cobalt transport in/out via permease (no H+), encoded by 658659.3.peg.267 or 658659.3.peg.3679.
- chromate [cytosol] + H+ [extracellular space] ⇌ chromate [extracellular space] + H+ [cytosol]. chromate transport out via proton antiport, encoded by (658659.3.peg.3640 and 658659.3.peg.3641) or (658659.3.peg.3742 and 658659.3.peg.3743) or 658659.3.peg.3993.
- ATP [cytosol] + Gemcitabine [extracellular space] + H2O [cytosol] → ADP [cytosol] + Gemcitabine [cytosol] + H+ [cytosol] + phosphate [cytosol]. Gemcitabine (2,2-difluorodeoxycytidine) Purine nucleoside ABC transporter, no gene assigned.
- 2,2-Difluorodeoxyuridine [cytosol] → 2,2-Difluorodeoxyuridine [extracellular space]. 2,2-Difluorodeoxyuridine export, no gene assigned.
- ATP [cytosol] + 2-deoxy-D-ribose [extracellular space] + H2O [cytosol] → ADP [cytosol] + 2-deoxy-D-ribose [cytosol] + H+ [cytosol] + phosphate [cytosol]. Deoxyribose transport via ABC system, encoded by 658659.3.peg.1430.
- H+ [extracellular space] + D-lactate [extracellular space] ⇌ H+ [cytosol] + D-lactate [cytosol]. D-Lactate Transport via Proton Symport, no gene assigned.
- Ethanol [extracellular space] + H+ [extracellular space] ⇌ Ethanol [cytosol] + H+ [cytosol]. ethanol reversible transport via proton symport, no gene assigned.
- ATP [cytosol] + Fe2+ [extracellular space] + H2O [cytosol] → ADP [cytosol] + Fe2+ [cytosol] + H+ [cytosol] + phosphate [cytosol]. iron (II) transport via ABC system, encoded by (658659.3.peg.2159 and 658659.3.peg.2160) or (658659.3.peg.2252 and 658659.3.peg.2253) or 658659.3.peg.2323 or (658659.3.peg.2839 and 658659.3.peg.2840).
- ATP [cytosol] + Fe3+ [extracellular space] + H2O [cytosol] → ADP [cytosol] + Fe3+ [cytosol] + H+ [cytosol] + phosphate [cytosol]. iron (III) transport via ABC system (EC 3.6.3.30), no gene assigned.
- Formate [extracellular space] ⇌ Formate [cytosol]. formate transport via diffusion, no gene assigned.
- D-Fructose [extracellular space] + Phosphoenolpyruvate [cytosol] → D-Fructose 1-phosphate [cytosol] + Pyruvate [cytosol]. D-fructose transport via PEP:Pyr PTS, encoded by 658659.3.peg.2649 or (658659.3.peg.3021 and 658659.3.peg.3022 and 658659.3.peg.3023 and 658659.3.peg.4488) or (658659.3.peg.4557 and 658659.3.peg.4558 and 658659.3.peg.4559) or (658659.3.peg.530 and 658659.3.peg.531 and 658659.3.peg.532 and 658659.3.peg.533) or (658659.3.peg.634 and 658659.3.peg.635) or (658659.3.peg.735 and 658659.3.peg.736) or 658659.3.peg.790 or 658659.3.peg.790 or 658659.3.peg.790 or 658659.3.peg.856.
- galactitol [extracellular space] + Phosphoenolpyruvate [cytosol] → Galactitol 1-phosphate [cytosol] + Pyruvate [cytosol]. Galactitol transport via PEP:Pyr PTS, encoded by (658659.3.peg.3100 and 658659.3.peg.3101 and 658659.3.peg.3102 and 658659.3.peg.3106 and 658659.3.peg.367 and 658659.3.peg.3874) or (658659.3.peg.367 and 658659.3.peg.3874 and 658659.3.peg.494 and 658659.3.peg.495) or (658659.3.peg.367 and 658659.3.peg.3874 and 658659.3.peg.545 and 658659.3.peg.546 and 658659.3.peg.547 and 658659.3.peg.548 and 658659.3.peg.549) or (658659.3.peg.367 and 658659.3.peg.3874 and 658659.3.peg.879 and 658659.3.peg.880).
- ATP [cytosol] + D-glucose [extracellular space] + H2O [cytosol] → ADP [cytosol] + D-glucose [cytosol] + H+ [cytosol] + phosphate [cytosol]. D-glucose transport via ABC system (EC 3.6.3.17), encoded by 658659.3.peg.1508 or 658659.3.peg.1542 or 658659.3.peg.2557.
- D-glucose [extracellular space] + Phosphoenolpyruvate [cytosol] → D-Glucose 6-phosphate [cytosol] + Pyruvate [cytosol]. D-glucose transport via PEP:Pyr PTS, encoded by 658659.3.peg.2245 or (658659.3.peg.2245 and 658659.3.peg.367 and 658659.3.peg.3874) or (658659.3.peg.2734 and 658659.3.peg.2735 and 658659.3.peg.2736 and 658659.3.peg.367 and 658659.3.peg.3874) or (658659.3.peg.4462 and 658659.3.peg.4463) or (658659.3.peg.941 and 658659.3.peg.942).
- ATP [cytosol] + L-glutamine [extracellular space] + H2O [cytosol] → ADP [cytosol] + L-glutamine [cytosol] + H+ [cytosol] + phosphate [cytosol]. L-glutamine transport via ABC system (EC 3.6.3.21), encoded by 658659.3.peg.2237.
- ATP [cytosol] + Glycyl-L-asparagine [extracellular space] + H2O [cytosol] → ADP [cytosol] + Glycyl-L-asparagine [cytosol] + H+ [cytosol] + phosphate [cytosol]. Glycyl-L-asparagine transport via ABC system, encoded by (658659.3.peg.2603 and 658659.3.peg.2604 and 658659.3.peg.2605 and 658659.3.peg.2606 and 658659.3.peg.4552) or (658659.3.peg.372 and 658659.3.peg.373 and 658659.3.peg.374 and 658659.3.peg.376).
- ATP [cytosol] + Glycyl-L-aspartate [extracellular space] + H2O [cytosol] → ADP [cytosol] + Glycyl-L-aspartate [cytosol] + H+ [cytosol] + phosphate [cytosol]. Glycyl-L-aspartate transport via ABC system, encoded by (658659.3.peg.2603 and 658659.3.peg.2604 and 658659.3.peg.2605 and 658659.3.peg.2606 and 658659.3.peg.4552) or (658659.3.peg.372 and 658659.3.peg.373 and 658659.3.peg.374 and 658659.3.peg.376).
- ATP [cytosol] + glycine betaine [extracellular space] + H2O [cytosol] → ADP [cytosol] + glycine betaine [cytosol] + H+ [cytosol] + phosphate [cytosol]. Glycine betaine transport via ABC system, encoded by (658659.3.peg.2116 and 658659.3.peg.2117) or 658659.3.peg.3447 or 658659.3.peg.3587.
- ATP [cytosol] + Glycerol 3-phosphate [extracellular space] + H2O [cytosol] → ADP [cytosol] + Glycerol 3-phosphate [cytosol] + H+ [cytosol] + phosphate [cytosol]. sn-Glycerol 3-phosphate transport via ABC system (EC 3.6.3.20), encoded by 658659.3.peg.2571.
- ATP [cytosol] + Gly-Cys [extracellular space] + H2O [cytosol] → ADP [cytosol] + Gly-Cys [cytosol] + H+ [cytosol] + phosphate [cytosol]. Gly-Cys ABC transporter, encoded by (658659.3.peg.2603 and 658659.3.peg.2604 and 658659.3.peg.2605 and 658659.3.peg.2606 and 658659.3.peg.4552) or (658659.3.peg.372 and 658659.3.peg.373 and 658659.3.peg.374 and 658659.3.peg.376).
- ATP [cytosol] + Glycyl-L-glutamine [extracellular space] + H2O [cytosol] → ADP [cytosol] + Glycyl-L-glutamine [cytosol] + H+ [cytosol] + phosphate [cytosol]. Glycyl-L-glutamine transport via ABC system, encoded by (658659.3.peg.2603 and 658659.3.peg.2604 and 658659.3.peg.2605 and 658659.3.peg.2606 and 658659.3.peg.4552) or (658659.3.peg.372 and 658659.3.peg.373 and 658659.3.peg.374 and 658659.3.peg.376).
- ATP [cytosol] + Glycyl-L-glutamate [extracellular space] + H2O [cytosol] → ADP [cytosol] + Glycyl-L-glutamate [cytosol] + H+ [cytosol] + phosphate [cytosol]. Glycyl-L-glutamate transport via ABC system, encoded by (658659.3.peg.2603 and 658659.3.peg.2604 and 658659.3.peg.2605 and 658659.3.peg.2606 and 658659.3.peg.4552) or (658659.3.peg.372 and 658659.3.peg.373 and 658659.3.peg.374 and 658659.3.peg.376).
- Glycylleucine [extracellular space] + H+ [extracellular space] → Glycylleucine [cytosol] + H+ [cytosol]. Transport of Glycylleucine by the Apical Pept1 Amino Acid Transporters, encoded by (658659.3.peg.2603 and 658659.3.peg.2604 and 658659.3.peg.2605 and 658659.3.peg.2606 and 658659.3.peg.4552) or (658659.3.peg.372 and 658659.3.peg.373 and 658659.3.peg.374 and 658659.3.peg.376).
- ATP [cytosol] + Glycyl-L-methionine [extracellular space] + H2O [cytosol] → ADP [cytosol] + Glycyl-L-methionine [cytosol] + H+ [cytosol] + phosphate [cytosol]. Glycyl-L-methionine transport via ABC system, encoded by (658659.3.peg.2603 and 658659.3.peg.2604 and 658659.3.peg.2605 and 658659.3.peg.2606 and 658659.3.peg.4552) or (658659.3.peg.372 and 658659.3.peg.373 and 658659.3.peg.374 and 658659.3.peg.376).
- ATP [cytosol] + Glycylphenylalanine [extracellular space] + H2O [cytosol] → ADP [cytosol] + Glycylphenylalanine [cytosol] + H+ [cytosol] + phosphate [cytosol]. Glycyl-L-phenylalanine transport via ABC system, encoded by (658659.3.peg.2603 and 658659.3.peg.2604 and 658659.3.peg.2605 and 658659.3.peg.2606 and 658659.3.peg.4552) or (658659.3.peg.372 and 658659.3.peg.373 and 658659.3.peg.374 and 658659.3.peg.376).
- ATP [cytosol] + Glycylproline [extracellular space] + H2O [cytosol] → ADP [cytosol] + Glycylproline [cytosol] + H+ [cytosol] + phosphate [cytosol]. Glycyl-L-proline transport via ABC system, encoded by (658659.3.peg.2603 and 658659.3.peg.2604 and 658659.3.peg.2605 and 658659.3.peg.2606 and 658659.3.peg.4552) or (658659.3.peg.372 and 658659.3.peg.373 and 658659.3.peg.374 and 658659.3.peg.376).
- ATP [cytosol] + Glycyl-L-tyrosine [extracellular space] + H2O [cytosol] → ADP [cytosol] + Glycyl-L-tyrosine [cytosol] + H+ [cytosol] + phosphate [cytosol]. Glycyl-L-tyrosine transport via ABC system, encoded by (658659.3.peg.2603 and 658659.3.peg.2604 and 658659.3.peg.2605 and 658659.3.peg.2606 and 658659.3.peg.4552) or (658659.3.peg.372 and 658659.3.peg.373 and 658659.3.peg.374 and 658659.3.peg.376).
- H2O [extracellular space] ⇌ H2O [cytosol]. H2O Transport via Diffusion, no gene assigned.
- ATP [cytosol] + H2O [cytosol] + Hg2+ [cytosol] → ADP [cytosol] + H+ [cytosol] + Hg2+ [extracellular space] + phosphate [cytosol]. Mercury (Hg+2) ABC transporter, encoded by 658659.3.peg.1557 or (658659.3.peg.250 and 658659.3.peg.251).
- Hypoxanthine [extracellular space] ⇌ Hypoxanthine [cytosol]. Hypoxanthine Transport, encoded by 658659.3.peg.236 or 658659.3.peg.3368.
- ATP [cytosol] + H2O [cytosol] + L-isoleucine [extracellular space] → ADP [cytosol] + H+ [cytosol] + L-isoleucine [cytosol] + phosphate [cytosol]. L-isoleucine transport via ABC system, encoded by (658659.3.peg.2610 and 658659.3.peg.2611 and 658659.3.peg.2612 and 658659.3.peg.2613 and 658659.3.peg.2614) or 658659.3.peg.2699.
- H+ [extracellular space] + L-isoleucine [extracellular space] ⇌ H+ [cytosol] + L-isoleucine [cytosol]. L-isoleucine reversible transport via proton symport, encoded by 658659.3.peg.1510 or (658659.3.peg.3150 and 658659.3.peg.3151).
- ATP [cytosol] + H2O [cytosol] + L-leucine [extracellular space] → ADP [cytosol] + H+ [cytosol] + L-leucine [cytosol] + phosphate [cytosol]. L-leucine transport via ABC system, encoded by (658659.3.peg.2610 and 658659.3.peg.2611 and 658659.3.peg.2612 and 658659.3.peg.2613 and 658659.3.peg.2614) or 658659.3.peg.2699.
- H+ [extracellular space] + L-leucine [extracellular space] ⇌ H+ [cytosol] + L-leucine [cytosol]. L-leucine reversible transport via proton symport, encoded by 658659.3.peg.1510 or (658659.3.peg.3150 and 658659.3.peg.3151).
- ATP [cytosol] + H2O [cytosol] + Maltose [extracellular space] → ADP [cytosol] + H+ [cytosol] + Maltose [cytosol] + phosphate [cytosol]. maltose transport via ABC system (EC 3.6.3.19), encoded by 658659.3.peg.1508 or 658659.3.peg.1542 or 658659.3.peg.2557.
- Maltose [extracellular space] + Phosphoenolpyruvate [cytosol] → Maltose 6-phosphate [cytosol] + Pyruvate [cytosol]. maltose transport via PEP:Pyr PTS, encoded by (658659.3.peg.2734 and 658659.3.peg.2735 and 658659.3.peg.367 and 658659.3.peg.3874) or (658659.3.peg.367 and 658659.3.peg.3874 and 658659.3.peg.4462 and 658659.3.peg.4463) or (658659.3.peg.367 and 658659.3.peg.3874 and 658659.3.peg.941 and 658659.3.peg.942).
- D-Mannose [extracellular space] + Phosphoenolpyruvate [cytosol] → D-Mannose 6-phosphate [cytosol] + Pyruvate [cytosol]. D-mannose transport via PEP:Pyr PTS, encoded by (658659.3.peg.1479 and 658659.3.peg.1480 and 658659.3.peg.1481 and 658659.3.peg.1484 and 658659.3.peg.3328 and 658659.3.peg.3329 and 658659.3.peg.3332 and 658659.3.peg.3517 and 658659.3.peg.3520 and 658659.3.peg.4228 and 658659.3.peg.4229 and 658659.3.peg.4230 and 658659.3.peg.4241 and 658659.3.peg.4243 and 658659.3.peg.4403 and 658659.3.peg.4406 and 658659.3.peg.4527) or (658659.3.peg.2247 and 658659.3.peg.2248 and 658659.3.peg.2249) or (658659.3.peg.2649 and 658659.3.peg.2650 and 658659.3.peg.2651 and 658659.3.peg.3578 and 658659.3.peg.4187 and 658659.3.peg.4188 and 658659.3.peg.4189 and 658659.3.peg.4279 and 658659.3.peg.4280 and 658659.3.peg.4281 and 658659.3.peg.4282) or (658659.3.peg.2673 and 658659.3.peg.2674 and 658659.3.peg.2675) or (658659.3.peg.3333 and 658659.3.peg.3518 and 658659.3.peg.3519 and 658659.3.peg.4240 and 658659.3.peg.4241 and 658659.3.peg.4523 and 658659.3.peg.4525 and 658659.3.peg.4526) or (658659.3.peg.3486 and 658659.3.peg.3489 and 658659.3.peg.3490) or 658659.3.peg.3579 or 658659.3.peg.3624 or (658659.3.peg.3626 and 658659.3.peg.3629 and 658659.3.peg.3631) or 658659.3.peg.3631 or 658659.3.peg.411 or (658659.3.peg.4112 and 658659.3.peg.4113 and 658659.3.peg.4114 and 658659.3.peg.4115) or (658659.3.peg.4574 and 658659.3.peg.4575 and 658659.3.peg.4576 and 658659.3.peg.4577) or (658659.3.peg.746 and 658659.3.peg.749) or 658659.3.peg.749 or 658659.3.peg.792 or 658659.3.peg.792 or 658659.3.peg.792 or (658659.3.peg.855 and 658659.3.peg.857) or 658659.3.peg.958 or (658659.3.peg.974 and 658659.3.peg.977).
- ATP [cytosol] + H2O [cytosol] + L-methionyl-L-alanine [extracellular space] → ADP [cytosol] + H+ [cytosol] + L-methionyl-L-alanine [cytosol] + phosphate [cytosol]. L-methionyl-L-alanine transport via ABC system, encoded by (658659.3.peg.2603 and 658659.3.peg.2604 and 658659.3.peg.2605 and 658659.3.peg.2606 and 658659.3.peg.4552) or (658659.3.peg.372 and 658659.3.peg.373 and 658659.3.peg.374 and 658659.3.peg.376).
- ATP [cytosol] + H2O [cytosol] + D-Methionine [extracellular space] → ADP [cytosol] + H+ [cytosol] + D-Methionine [cytosol] + phosphate [cytosol]. D-methionine transport via ABC system, encoded by 658659.3.peg.2854 and 658659.3.peg.2855.
- ATP [cytosol] + H2O [cytosol] + L-Methionine Sulfoxide [extracellular space] → ADP [cytosol] + H+ [cytosol] + L-Methionine Sulfoxide [cytosol] + phosphate [cytosol]. L-methionine S-oxide transport via ABC system, encoded by 658659.3.peg.2854 and 658659.3.peg.2855.
- ATP [cytosol] + H2O [cytosol] + L-methionine-R-sulfoxide [extracellular space] → ADP [cytosol] + H+ [cytosol] + L-methionine-R-sulfoxide [cytosol] + phosphate [cytosol]. L-methionine R-oxide transport via ABC system, encoded by 658659.3.peg.2854 and 658659.3.peg.2855.
- ATP [cytosol] + H2O [cytosol] + L-methionine [extracellular space] → ADP [cytosol] + H+ [cytosol] + L-methionine [cytosol] + phosphate [cytosol]. L-methionine transport via ABC system, encoded by 658659.3.peg.2854 and 658659.3.peg.2855.
- D-Mannitol [extracellular space] + Phosphoenolpyruvate [cytosol] → D-Mannitol 1-phosphate [cytosol] + Pyruvate [cytosol]. mannitol transport via PEP:Pyr PTS, encoded by (658659.3.peg.3132 and 658659.3.peg.3134 and 658659.3.peg.367 and 658659.3.peg.3874) or (658659.3.peg.3132 and 658659.3.peg.3134 and 658659.3.peg.367 and 658659.3.peg.3874 and 658659.3.peg.452 and 658659.3.peg.454 and 658659.3.peg.784 and 658659.3.peg.806 and 658659.3.peg.815) or (658659.3.peg.367 and 658659.3.peg.3874 and 658659.3.peg.452 and 658659.3.peg.454 and 658659.3.peg.815) or (658659.3.peg.367 and 658659.3.peg.3874 and 658659.3.peg.454 and 658659.3.peg.784) or (658659.3.peg.367 and 658659.3.peg.3874 and 658659.3.peg.454 and 658659.3.peg.806).
- ATP [cytosol] + H2O [cytosol] + Mn2+ [extracellular space] → ADP [cytosol] + H+ [cytosol] + Mn2+ [cytosol] + phosphate [cytosol]. manganese transport via ABC system (EC 3.6.3.35), no gene assigned.
- H+ [cytosol] + Nicotinate [cytosol] ⇌ H+ [extracellular space] + Nicotinate [extracellular space]. Nicotinic acid transport by proton symport reversible, no gene assigned.
- Ammonium [extracellular space] ⇌ Ammonium [cytosol]. Transport of Ammonium ion (EC 3.2.1.18), no gene assigned.
- ATP [cytosol] + H2O [cytosol] + Nitrate [extracellular space] → ADP [cytosol] + H+ [cytosol] + Nitrate [cytosol] + phosphate [cytosol]. nitrate transport via ABC system, encoded by 658659.3.peg.2914.
- O2 [extracellular space] ⇌ O2 [cytosol]. O2 Transport (Diffusion), no gene assigned.
- ATP [cytosol] + H2O [cytosol] + Lead [cytosol] → ADP [cytosol] + H+ [cytosol] + Lead [extracellular space] + phosphate [cytosol]. Lead (Pb+2) ABC transporter, encoded by 658659.3.peg.1557 or (658659.3.peg.250 and 658659.3.peg.251).
- H+ [extracellular space] + L-phenylalanine [extracellular space] ⇌ H+ [cytosol] + L-phenylalanine [cytosol]. L-phenylalanine reversible transport via proton symport, no gene assigned.
- ATP [cytosol] + H2O [cytosol] + phosphate [extracellular space] → ADP [cytosol] + H+ [cytosol] + 2 phosphate [cytosol]. phosphate transport via ABC system (EC 3.6.3.27), encoded by 658659.3.peg.1246 and 658659.3.peg.1247 and 658659.3.peg.1248 and 658659.3.peg.1249 and 658659.3.peg.1250 and 658659.3.peg.3653.
- 3 Sodium [extracellular space] + phosphate [extracellular space] → 3 Sodium [cytosol] + phosphate [cytosol]. PIt7ir, encoded by 658659.3.peg.1244 or (658659.3.peg.1711 and 658659.3.peg.1712 and 658659.3.peg.1713).
- Sodium [extracellular space] + (R)-Pantothenate [extracellular space] → Sodium [cytosol] + (R)-Pantothenate [cytosol]. Pantothenate sodium symporter, no gene assigned.
- ATP [cytosol] + H2O [cytosol] + L-proline [extracellular space] → ADP [cytosol] + H+ [cytosol] + phosphate [cytosol] + L-proline [cytosol]. L-proline transport via ABC system, encoded by (658659.3.peg.2116 and 658659.3.peg.2117) or 658659.3.peg.3447 or 658659.3.peg.3587.
- ATP [cytosol] + H2O [cytosol] + Putrescine [extracellular space] → ADP [cytosol] + H+ [cytosol] + phosphate [cytosol] + Putrescine [cytosol]. Putrescine-ABC transport (EC 3.6.3.31), encoded by 658659.3.peg.3995 and 658659.3.peg.3996 and 658659.3.peg.3998.
- Pyridoxal [extracellular space] ⇌ Pyridoxal [cytosol]. Transport of Pyridoxal, no gene assigned.
- H+ [extracellular space] + Riboflavin [extracellular space] ⇌ H+ [cytosol] + Riboflavin [cytosol]. riboflavin transport in via proton symport reversible, encoded by 658659.3.peg.4013 or 658659.3.peg.4411.
- Phosphoenolpyruvate [cytosol] + Salicin [extracellular space] → Pyruvate [cytosol] + Salicin 6-phosphate [cytosol]. salicin transport via PEP:Pyr PTS, encoded by (658659.3.peg.2731 and 658659.3.peg.3467 and 658659.3.peg.367 and 658659.3.peg.3874) or (658659.3.peg.3226 and 658659.3.peg.367 and 658659.3.peg.3874 and 658659.3.peg.4196) or (658659.3.peg.3251 and 658659.3.peg.3253 and 658659.3.peg.367 and 658659.3.peg.3874).
- Phosphoenolpyruvate [cytosol] + D-glucitol [extracellular space] → Pyruvate [cytosol] + D-Sorbitol 6-phosphate [cytosol]. D sorbitol transport via PEPPyr PTS, encoded by (658659.3.peg.2758 and 658659.3.peg.2759 and 658659.3.peg.2771 and 658659.3.peg.367 and 658659.3.peg.3874) or (658659.3.peg.2769 and 658659.3.peg.2770 and 658659.3.peg.2771 and 658659.3.peg.367 and 658659.3.peg.3874).
- H+ [extracellular space] + sulfate [extracellular space] ⇌ H+ [cytosol] + sulfate [cytosol]. sulfate transport in via proton symport, no gene assigned.
- ATP [cytosol] + H2O [cytosol] + Spermidine [extracellular space] → ADP [cytosol] + H+ [cytosol] + phosphate [cytosol] + Spermidine [cytosol]. spermidine transport via ABC system (EC 3.6.3.31), encoded by 658659.3.peg.3995 and 658659.3.peg.3996 and 658659.3.peg.3998.
- ATP [cytosol] + H2O [cytosol] + Taurine [extracellular space] → ADP [cytosol] + H+ [cytosol] + phosphate [cytosol] + Taurine [cytosol]. taurine transport via ABC system (EC 3.6.3.36), encoded by 658659.3.peg.2914.
- Phosphoenolpyruvate [cytosol] + Trehalose [extracellular space] → Pyruvate [cytosol] + alpha,alpha-Trehalose 6-phosphate [cytosol]. trehalose transport via PEP:Pyr PTS (EC 2.7.1.69), encoded by 658659.3.peg.367 and 658659.3.peg.3874 and 658659.3.peg.714.
- H+ [extracellular space] + uracil [extracellular space] ⇌ H+ [cytosol] + uracil [cytosol]. uracil transport in via proton symport reversible, encoded by 658659.3.peg.2455.
- ATP [cytosol] + H2O [cytosol] + L-valine [extracellular space] → ADP [cytosol] + H+ [cytosol] + phosphate [cytosol] + L-valine [cytosol]. L-valine transport via ABC system, encoded by (658659.3.peg.2610 and 658659.3.peg.2611 and 658659.3.peg.2612 and 658659.3.peg.2613 and 658659.3.peg.2614) or 658659.3.peg.2699.
- H+ [extracellular space] + L-valine [extracellular space] ⇌ H+ [cytosol] + L-valine [cytosol]. L-valine reversible transport via proton symport, encoded by 658659.3.peg.1510 or (658659.3.peg.3150 and 658659.3.peg.3151).
- ATP [cytosol] + H2O [cytosol] + Zinc [extracellular space] → ADP [cytosol] + H+ [cytosol] + phosphate [cytosol] + Zinc [cytosol]. zinc transport via ABC system (EC 3.6.3.5), no gene assigned.
- Chloride [extracellular space] ⇌ Chloride [cytosol]. Major Facilitator(MFS) TCDB:2.A.1.14.6, no gene assigned.
- 7-Aminoclonazepam [extracellular space] ⇌ 7-Aminoclonazepam [cytosol]. 7-Aminoclonazepam transport, reversible, hypothetical reaction, no gene assigned.
- 7-Amino Nitrozepam [extracellular space] ⇌ 7-Amino Nitrozepam [cytosol]. 7-Amino Nitrozepam transport, reversible, hypothetical reaction, no gene assigned.
- Chloramphenicol [extracellular space] ⇌ Chloramphenicol [cytosol]. Chloramphenicol transport, reversible, hypothetical reaction, no gene assigned.
- Clonazepam [extracellular space] ⇌ Clonazepam [cytosol]. Clonazepam transport, reversible, hypothetical reaction, no gene assigned.
- Nitrosochloramphenicol [extracellular space] ⇌ Nitrosochloramphenicol [cytosol]. Nitrosochloramphenicol transport, reversible, hypothetical reaction, no gene assigned.
- Nitrazepam, Benzalin, Neozepam [extracellular space] ⇌ Nitrazepam, Benzalin, Neozepam [cytosol]. Nitrazepam transport, reversible, hypothetical reaction, no gene assigned.
- ATP [cytosol] + Cu2+ [extracellular space] + H2O [cytosol] → ADP [cytosol] + Cu2+ [cytosol] + H+ [cytosol] + phosphate [cytosol]. Copper transport via ABC system (EC 3.6.3.4), encoded by 658659.3.peg.1557 or (658659.3.peg.250 and 658659.3.peg.251).
- ATP [cytosol] + Cu2+ [cytosol] + H2O [cytosol] → ADP [cytosol] + Cu2+ [extracellular space] + H+ [cytosol] + phosphate [cytosol]. Copper export via ATPase (EC 3.6.3, 3.6.3.4), encoded by 658659.3.peg.1557 or (658659.3.peg.250 and 658659.3.peg.251).
- ATP [cytosol] + H2O [cytosol] + potassium [extracellular space] → ADP [cytosol] + H+ [extracellular space] + potassium [cytosol] + phosphate [cytosol]. H+/K+ Gastric/Non-Gastric P-ATPase And ABC ATPase (EC 3.6.3.10, 3.6.3.12), encoded by 658659.3.peg.3695 and 658659.3.peg.3696 and 658659.3.peg.3697.
- potassium [extracellular space] ⇌ potassium [cytosol]. potassium transport via uniport reversible (facilitated diffusion), no gene assigned.
- H+ [extracellular space] + potassium [cytosol] → H+ [cytosol] + potassium [extracellular space]. potassium proton antiporter irreversible, encoded by (658659.3.peg.1717 and 658659.3.peg.1718) or (658659.3.peg.3702 and 658659.3.peg.3703 and 658659.3.peg.3704).
- ATP [cytosol] + H2O [cytosol] + magnesium [extracellular space] → ADP [cytosol] + H+ [cytosol] + magnesium [cytosol] + phosphate [cytosol]. magnesium transport via ABC system (EC 3.6.3.2), no gene assigned.
- magnesium [cytosol] ⇌ magnesium [extracellular space]. magnesium transport in/out via permease (no H+), encoded by 658659.3.peg.267 or 658659.3.peg.2778 or 658659.3.peg.3679.
- ATP [cytosol] + H2O [cytosol] + D-ribose [cytosol] → ADP [cytosol] + H+ [cytosol] + phosphate [cytosol] + D-ribose [extracellular space]. D-ribose transport out via ABC system, encoded by 658659.3.peg.1430.
- ATP [cytosol] + H2O [cytosol] + D-ribose [extracellular space] → ADP [cytosol] + H+ [cytosol] + phosphate [cytosol] + D-ribose [cytosol]. D-ribose transport via ABC system (EC 3.6.3.17), encoded by 658659.3.peg.1430.

Genes: 658659.3.peg.4212, 658659.3.peg.2603, 658659.3.peg.2604, 658659.3.peg.2605, 658659.3.peg.2606, 658659.3.peg.4552, 658659.3.peg.372, 658659.3.peg.373, 658659.3.peg.374, 658659.3.peg.376, 658659.3.peg.2731, 658659.3.peg.3467, 658659.3.peg.367, 658659.3.peg.3874, 658659.3.peg.3226, 658659.3.peg.4196, 658659.3.peg.3251, 658659.3.peg.3253, 658659.3.peg.1508, 658659.3.peg.1542, 658659.3.peg.2557, 658659.3.peg.418, 658659.3.peg.1557, 658659.3.peg.250, 658659.3.peg.251, 658659.3.peg.1778, 658659.3.peg.270, 658659.3.peg.271, 658659.3.peg.272, 658659.3.peg.2945, 658659.3.peg.2946, 658659.3.peg.2947, 658659.3.peg.3047, 658659.3.peg.3048, 658659.3.peg.3049, 658659.3.peg.4176, 658659.3.peg.4177, 658659.3.peg.4178, 658659.3.peg.4179, 658659.3.peg.4183, 658659.3.peg.3658, 658659.3.peg.3897, 658659.3.peg.3945, 658659.3.peg.4254, 658659.3.peg.4256, 658659.3.peg.4257, 658659.3.peg.4258, 658659.3.peg.684, 658659.3.peg.685, 658659.3.peg.686, 658659.3.peg.777, 658659.3.peg.778, 658659.3.peg.779, 658659.3.peg.267, 658659.3.peg.3679, 658659.3.peg.3640, 658659.3.peg.3641, 658659.3.peg.3742, 658659.3.peg.3743, 658659.3.peg.3993, 658659.3.peg.1430, 658659.3.peg.2159, 658659.3.peg.2160, 658659.3.peg.2252, 658659.3.peg.2253, 658659.3.peg.2323, 658659.3.peg.2839, 658659.3.peg.2840, 658659.3.peg.2649, 658659.3.peg.3021, 658659.3.peg.3022, 658659.3.peg.3023, 658659.3.peg.4488, 658659.3.peg.4557, 658659.3.peg.4558, 658659.3.peg.4559, 658659.3.peg.530, 658659.3.peg.531, 658659.3.peg.532, 658659.3.peg.533, 658659.3.peg.634, 658659.3.peg.635, 658659.3.peg.735, 658659.3.peg.736, 658659.3.peg.790, 658659.3.peg.856, 658659.3.peg.3100, 658659.3.peg.3101, 658659.3.peg.3102, 658659.3.peg.3106, 658659.3.peg.494, 658659.3.peg.495, 658659.3.peg.545, 658659.3.peg.546, 658659.3.peg.547, 658659.3.peg.548, 658659.3.peg.549, 658659.3.peg.879, 658659.3.peg.880, 658659.3.peg.2245, 658659.3.peg.2734, 658659.3.peg.2735, 658659.3.peg.2736, 658659.3.peg.4462, 658659.3.peg.4463, 658659.3.peg.941, 658659.3.peg.942, 658659.3.peg.2237, 658659.3.peg.2116, 658659.3.peg.2117, 658659.3.peg.3447, 658659.3.peg.3587, 658659.3.peg.2571, 658659.3.peg.3695, 658659.3.peg.3696, 658659.3.peg.3697, 658659.3.peg.236, 658659.3.peg.3368, 658659.3.peg.2610, 658659.3.peg.2611, 658659.3.peg.2612, 658659.3.peg.2613, 658659.3.peg.2614, 658659.3.peg.2699, 658659.3.peg.1510, 658659.3.peg.3150, 658659.3.peg.3151, 658659.3.peg.1717, 658659.3.peg.1718, 658659.3.peg.3702, 658659.3.peg.3703, 658659.3.peg.3704, 658659.3.peg.1479, 658659.3.peg.1480, 658659.3.peg.1481, 658659.3.peg.1484, 658659.3.peg.3328, 658659.3.peg.3329, 658659.3.peg.3332, 658659.3.peg.3517, 658659.3.peg.3520, 658659.3.peg.4228, 658659.3.peg.4229, 658659.3.peg.4230, 658659.3.peg.4241, 658659.3.peg.4243, 658659.3.peg.4403, 658659.3.peg.4406, 658659.3.peg.4527, 658659.3.peg.2247, 658659.3.peg.2248, 658659.3.peg.2249, 658659.3.peg.2650, 658659.3.peg.2651, 658659.3.peg.3578, 658659.3.peg.4187, 658659.3.peg.4188, 658659.3.peg.4189, 658659.3.peg.4279, 658659.3.peg.4280, 658659.3.peg.4281, 658659.3.peg.4282, 658659.3.peg.2673, 658659.3.peg.2674, 658659.3.peg.2675, 658659.3.peg.3333, 658659.3.peg.3518, 658659.3.peg.3519, 658659.3.peg.4240, 658659.3.peg.4523, 658659.3.peg.4525, 658659.3.peg.4526, 658659.3.peg.3486, 658659.3.peg.3489, 658659.3.peg.3490, 658659.3.peg.3579, 658659.3.peg.3624, 658659.3.peg.3626, 658659.3.peg.3629, 658659.3.peg.3631, 658659.3.peg.411, 658659.3.peg.4112, 658659.3.peg.4113, 658659.3.peg.4114, 658659.3.peg.4115, 658659.3.peg.4574, 658659.3.peg.4575, 658659.3.peg.4576, 658659.3.peg.4577, 658659.3.peg.746, 658659.3.peg.749, 658659.3.peg.792, 658659.3.peg.855, 658659.3.peg.857, 658659.3.peg.958, 658659.3.peg.974, 658659.3.peg.977, 658659.3.peg.2854, 658659.3.peg.2855, 658659.3.peg.2778, 658659.3.peg.3132, 658659.3.peg.3134, 658659.3.peg.452, 658659.3.peg.454, 658659.3.peg.784, 658659.3.peg.806, 658659.3.peg.815, 658659.3.peg.2914, 658659.3.peg.1246, 658659.3.peg.1247, 658659.3.peg.1248, 658659.3.peg.1249, 658659.3.peg.1250, 658659.3.peg.3653, 658659.3.peg.1244, 658659.3.peg.1711, 658659.3.peg.1712, 658659.3.peg.1713, 658659.3.peg.3995, 658659.3.peg.3996, 658659.3.peg.3998, 658659.3.peg.4013, 658659.3.peg.4411, 658659.3.peg.2758, 658659.3.peg.2759, 658659.3.peg.2771, 658659.3.peg.2769, 658659.3.peg.2770, 658659.3.peg.714, 658659.3.peg.2455